371601.0 (lanl/friendlyNets): Purine metabolism
Organism: Bacteroides xylanisolvens
67 reactions and 51 genes.
The model file names no subsystems; reactions are grouped by the subsystem or pathway that their identifiers have in BiGG, VMH, KEGG or MetaCyc, so a group may be only a fragment of its pathway.

- XTP + H2O => XMP + PPi + 2 H+ in the cytosol. XTP pyrophosphohydrolase (EC 3.6.1.-, 3.6.1.19, 3.6.1.66), encoded by UYI77143.1.
- H2O + ATP + L-Glutamine + XMP => PPi + AMP + L-Glutamate + 3 H+ + GMP in the cytosol. Xanthosine-5'-phosphate:L-glutamine amido-ligase (AMP-forming) (EC 6.3.5.2), encoded by UYI75560.1 or UYI73646.1 or UYI74348.1 or UYI76836.1 or UYI75560.1 or UYI73646.1.
- GMP + H2O => Guanosine + Phosphate in the cytosol. Guanosine 5'-monophosphate phosphohydrolase (EC 3.1.3.5), encoded by UYI72856.1 or UYI75463.1 or UYI75462.1 or UYI73841.1.
- Phosphate + Guanosine <=> Guanine + Ribose 1-phosphate in the cytosol. guanosine:phosphate alpha-D-ribosyltransferase (EC 2.4.2.1, 2.4.2.15), encoded by UYI75509.1 or UYI73411.1.
- PRPP + Guanine => PPi + H+ + GMP in the cytosol. GMP:diphosphate 5-phospho-alpha-D-ribosyltransferase (EC 2.4.2.22, 2.4.2.7, 2.4.2.8), encoded by UYI73543.1.
- ATP + H+ + GMP <=> ADP + GDP in the cytosol. ATP:GMP phosphotransferase (EC 2.7.4.8), encoded by UYI76042.1.
- Phosphate + Deoxyguanosine <=> Guanine + deoxyribose-1-phosphate in the cytosol. Deoxyguanosine:orthophosphate ribosyltransferase (EC 2.4.2.1, 2.4.2.4), encoded by UYI75509.1 or UYI73411.1.
- H2O + H+ + Guanine => NH3 + XAN in the cytosol. Guanine aminohydrolase (EC 3.5.4.3), encoded by UYI73110.1.
- Xanthosine + H2O <=> D-Ribose + XAN in the cytosol. Xanthosine ribohydrolase (EC 3.2.2.1, 3.2.2.8), encoded by UYI73523.1.
- H2O + Inosine <=> D-Ribose + HYXN in the cytosol. Inosine ribohydrolase (EC 3.2.2.1, 3.2.2.2, 3.2.2.8), encoded by UYI73523.1.
- H2O + Guanosine <=> D-Ribose + Guanine in the cytosol. Guanosine ribohydrolase (EC 3.2.2.1, 3.2.2.8), encoded by UYI73523.1.
- PRPP + HYXN => IMP + PPi + H+ in the cytosol. IMP:diphosphate phospho-D-ribosyltransferase (EC 2.4.2.8), encoded by UYI73543.1.
- GTP + L-Aspartate + IMP => Phosphate + GDP + 2 H+ + Adenylosuccinate in the cytosol. IMP:L-aspartate ligase (GDP-forming) (EC 6.3.4.4), encoded by UYI76095.1.
- Adenylosuccinate <=> AMP + Fumarate in the cytosol. N6-(1,2-dicarboxyethyl)AMP AMP-lyase (fumarate-forming) (EC 4.3.2.2), encoded by UYI74013.1 or UYI74013.1.
- SAICAR <=> H+ + Fumarate + AICAR in the cytosol. 1-(5'-Phosphoribosyl)-5-amino-4-(N-succinocarboxamide)-imidazole AMP-lyase (EC 4.3.2.2), encoded by UYI74013.1.
- AICAR + PPi + H+ <=> 5-Amino-4-imidazolecarboxyamide + PRPP in the cytosol. 1-(5'-Phosphoribosyl)-5-amino-4-imidazolecarboxamide:pyrophosphate phosphoribosyltransferase (EC 2.4.2.7), encoded by UYI74748.1.
- PRPP + Adenine => PPi + AMP + H+ in the cytosol. AMP:diphosphate phospho-D-ribosyltransferase (EC 2.4.2.7, 2.4.2.8), encoded by UYI74748.1.
- H2O + L-Glutamine + PRPP => 5-Phosphoribosylamine + PPi + L-Glutamate + H+ in the cytosol. 5-phosphoribosylamine:diphosphate phospho-alpha-D-ribosyltransferase (glutamate-amidating) (EC 2.4.2.14), encoded by UYI76723.1 or UYI73391.1.
- ATP + Glycine + 5-Phosphoribosylamine => ADP + Phosphate + H+ + GAR in the cytosol. 5-Phospho-D-ribosylamine:glycine ligase (ADP-forming) (EC 6.3.4.13), encoded by UYI74763.1.
- 10-Formyltetrahydrofolate + GAR <=> H+ + Tetrahydrofolate + N-Formyl-GAR in the cytosol. 10-Formyltetrahydrofolate:5'-phosphoribosylglycinamide formyltransferase (EC 2.1.2.2), encoded by UYI74584.1.
- 10-Formyltetrahydrofolate + AICAR <=> Tetrahydrofolate + FAICAR in the cytosol. 10-Formyltetrahydrofolate:5'-phosphoribosyl-5-amino-4-imidazolecarboxamide formyltransferase (EC 2.1.2.3), encoded by UYI74069.1 or UYI76676.1.
- H2O + IMP <=> FAICAR in the cytosol. IMP 1,2-hydrolase (decyclizing) (EC 2.1.2.3, 3.5.4.10), encoded by UYI74069.1.
- H2O + ATP + L-Glutamine + N-Formyl-GAR => ADP + Phosphate + L-Glutamate + H+ + 5'-Phosphoribosylformylglycinamidine in the cytosol. 5'-Phosphoribosylformylglycinamide:L-glutamine amido-ligase (ADP-forming) (EC 6.3.5.3), encoded by UYI76175.1 and UYI76175.1.
- 5'-Phosphoribosylformylglycinamidine + ATP => AIR + ADP + Phosphate + H+ in the cytosol. 2-(Formamido)-N1-(5-phosphoribosyl)acetamidine cyclo-ligase (ADP-forming) (EC 6.3.3.1), encoded by UYI73680.1.
- PRPP + XAN => PPi + H+ + XMP in the cytosol. XMP:pyrophosphate phosphoribosyltransferase (EC 2.4.2.22, 2.4.2.8), encoded by UYI73009.1.
- H2O + XMP => Phosphate + Xanthosine in the cytosol. Xanthosine 5'-phosphate phosphohydrolase (EC 3.1.3.5), encoded by UYI72856.1 or UYI75463.1 or UYI75462.1 or UYI73841.1.
- Phosphate + Xanthosine <=> XAN + Ribose 1-phosphate in the cytosol. Xanthosine:orthophosphate ribosyltransferase (EC 2.4.2.-, 2.4.2.1), encoded by UYI75509.1 or UYI73411.1.
- Inosine + Phosphate <=> Ribose 1-phosphate + HYXN in the cytosol. inosine:phosphate alpha-D-ribosyltransferase (EC 2.4.2.1, 2.4.2.15), encoded by UYI75509.1 or UYI73411.1.
- Phosphate + Deoxyinosine <=> HYXN + deoxyribose-1-phosphate in the cytosol. Deoxyinosine:orthophosphate ribosyltransferase (EC 2.4.2.1, 2.4.2.4), encoded by UYI75509.1 or UYI73411.1.
- Phosphate + Deoxyadenosine <=> deoxyribose-1-phosphate + Adenine in the cytosol. Deoxyadenosine:orthophosphate ribosyltransferase (EC 2.4.2.1), encoded by UYI75509.1 or UYI73411.1.
- H2O + AMP <=> ribose-5-phosphate + Adenine in the cytosol. AMP phosphoribohydrolase (EC 3.2.2.4), encoded by UYI72409.1.
- Phosphate + Adenosine <=> Adenine + Ribose 1-phosphate in the cytosol. Adenosine:phosphate alpha-D-ribosyltransferase (EC 2.4.2.1), encoded by UYI75509.1 or UYI73411.1.
- H2O + NAD + IMP <=> NADH + H+ + XMP in the cytosol. IMP:NAD+ oxidoreductase (EC 1.1.1.205), encoded by UYI74042.1.
- H2O + IMP => Phosphate + Inosine in the cytosol. Inosine 5'-monophosphate phosphohydrolase (EC 3.1.3.5, 3.1.3.99), encoded by UYI73841.1 or UYI72856.1 or UYI75463.1 or UYI75462.1.
- Guanosine 3',5'-bis(diphosphate) + H2O => PPi + GDP in the cytosol. guanosine-3',5'-bis(diphosphate) 3'-diphosphohydrolase (EC 3.1.7.2), encoded by UYI73846.1.
- ATP + AMP + H+ <=> 2 ADP in the cytosol. ATP:AMP phosphotransferase (EC 2.7.4.3), encoded by UYI73542.1.
- GTP + trdrd => H2O + dGTP + trdox in the cytosol. 2'-Deoxyguanosine 5'-triphosphate:oxydized-thioredoxin 2'-oxidoreductase (EC 1.17.4.2), encoded by UYI76031.1.
- dGTP + Pyruvate <=> dGDP + Phosphoenolpyruvate + H+ in the cytosol. dGTP:pyruvate 2-O-phosphotransferase (EC 2.7.1.40), encoded by UYI75137.1.
- Pyruvate + dATP <=> Phosphoenolpyruvate + H+ + dADP in the cytosol. dATP:pyruvate 2-O-phosphotransferase (EC 2.7.1.40), encoded by UYI75137.1.
- dAMP + ATP + H+ <=> ADP + dADP in the cytosol. ATP:dAMP phosphotransferase (EC 2.7.4.11, 2.7.4.3), encoded by UYI73542.1.
- ATP + dADP <=> ADP + dATP in the cytosol. ATP:dADP phosphotransferase (EC 2.7.4.6), encoded by UYI73967.1.
- ATP + H+ + dGMP <=> ADP + dGDP in the cytosol. ATP:(d)GMP phosphotransferase (EC 2.7.4.12, 2.7.4.8), encoded by UYI76042.1.
- ATP + dGDP <=> ADP + dGTP in the cytosol. ATP:dGDP phosphotransferase (EC 2.7.4.6), encoded by UYI73967.1.
- H2O + dGTP => PPi + 2 H+ + dGMP in the cytosol. 2'-Deoxyguanosine 5'-triphosphate diphosphohydrolase (EC 3.6.1.-, 3.6.1.19), encoded by UYI73582.1.
- dGMP + H2O => Deoxyguanosine + Phosphate in the cytosol. 2'-Deoxyguanosine 5'-monophosphate phosphohydrolase (EC 3.1.3.5), encoded by UYI72856.1 or UYI75463.1 or UYI75462.1 or UYI73841.1.
- ATP + GDP <=> ADP + GTP in the cytosol. ATP:GDP phosphotransferase (EC 2.7.4.6), encoded by UYI73967.1.
- H2O + AMP => Phosphate + Adenosine in the cytosol. Adenosine 5'-monophosphate phosphohydrolase (EC 3.1.3.5), encoded by UYI73841.1 or UYI72856.1 or UYI75463.1 or UYI75462.1.
- 5-phosphoribosyl-5-carboxyaminoimidazole <=> 5'-Phosphoribosyl-4-carboxy-5-aminoimidazole in the cytosol. 5-carboxyamino-1-(5-phospho-D-ribosyl)imidazole carboxymutase (EC 5.4.99.18), encoded by UYI75436.1.
- 5'-Phosphoribosyl-4-carboxy-5-aminoimidazole + ATP + L-Aspartate => SAICAR + ADP + Phosphate + H+ in the cytosol. 1-(5-Phosphoribosyl)-5-amino-4-carboxyimidazole:L-aspartate ligase (ADP-forming) (EC 6.3.2.6), encoded by UYI73674.1.
- ATP + IDP <=> ADP + ITP in the cytosol. ATP:IDP phosphotransferase (EC 2.7.4.6), encoded by UYI73967.1.
- ITP + H2O => PPi + 2 H+ + IMP in the cytosol. Inosine 5'-triphosphate pyrophosphohydrolase (EC 3.6.1.-, 3.6.1.19, 3.6.1.8), encoded by UYI77143.1.
- ADPribose + H2O => AMP + 2 H+ + ribose-5-phosphate in the cytosol. ADPribose ribophosphohydrolase (EC 3.6.1.-, 3.6.1.13, 3.6.1.21), encoded by UYI76106.1.
- ATP + Sulfate => PPi + APS in the cytosol. ATP:sulfate adenylyltransferase (EC 2.7.7.4), encoded by UYI73021.1 or UYI77076.1.
- ATP + APS => 3-phosphoadenylylsulfate + ADP + H+ in the cytosol. ATP:adenylylsulfate 3'-phosphotransferase (EC 2.7.1.25), encoded by UYI73022.1.
- Pyruvate + GTP => GDP + Phosphoenolpyruvate + H+ in the cytosol. GTP:pyruvate 2-O-phosphotransferase (EC 2.7.1.40), encoded by UYI75137.1.
- ATP + GTP => Guanosine 5'-triphosphate,3'-diphosphate + AMP + 2 H+ in the cytosol. ATP:GTP 3'-diphosphotransferase (EC 2.7.6.5), encoded by UYI73846.1 or UYI76915.1.
- 2',3'-Cyclic AMP + H2O => 3'-AMP + H+ in the cytosol. 2',3'-Cyclic AMP 3'-nucleotidohydrolase (EC 3.1.4.16), encoded by UYI72856.1.
- 2',3'-Cyclic GMP + H2O => Gp + H+ in the cytosol. 2',3'-Cyclic GMP 3'-nucleotidohydrolase (EC 3.1.4.16), encoded by UYI72856.1.
- H2O + GTP => Phosphate + GDP + H+ in the cytosol. GTP phosphohydrolase (vesicle-releasing) (EC 3.6.1.15, 3.6.1.5, 3.6.5.1), encoded by UYI75648.1 or UYI76472.1.
- H2O + dAMP => Phosphate + Deoxyadenosine in the cytosol. 2'-Deoxyadenosine 5'-monophosphate phosphohydrolase (EC 3.1.3.5), encoded by UYI73841.1 or UYI72856.1 or UYI75463.1 or UYI75462.1.
- H2O + GTP => PPi + 2 H+ + GMP in the cytosol. GTP diphosphohydrolase (diphosphate-forming) (EC 3.6.1.19, 3.6.1.8), encoded by UYI73582.1.
- GDP + trdrd => H2O + dGDP + trdox in the cytosol. 2'-Deoxyguanosine 5'-diphosphate:oxidized-thioredoxin 2'-oxidoreductase (EC 1.17.4.1), encoded by UYI75670.1 or UYI76894.1 or UYI73155.1 or UYI73156.1 or UYI76439.1 or UYI73607.1 or UYI76062.1.
- H2O + ATP => PPi + AMP + 2 H+ in the cytosol. ATP diphosphohydrolase (diphosphate-forming) (EC 3.6.1.8), encoded by UYI73582.1.
- dIDP + ATP <=> ADP + dITP in the cytosol. ATP:dIDP phosphotransferase (EC 2.7.4.6), encoded by UYI73967.1.
- dITP + H2O => dIMP + PPi + 2 H+ in the cytosol. 2'-Deoxyinosine-5'-triphosphate pyrophosphohydrolase (EC 3.6.1.-, 3.6.1.19), encoded by UYI77143.1.
- ATP + trdrd => H2O + dATP + trdox in the cytosol. 2'-Deoxyadenosine 5'-triphosphate:oxydized-thioredoxin 2'-oxidoreductase (EC 1.17.4.2), encoded by UYI76031.1.
- 5-Hydroxy-2-oxo-4-ureido-2,5-dihydro-1H-imidazole-5-carboxylate => (R)-Allantoin + CO2 in the cytosol. rxn04457, no gene assigned.